AGORA2 Staphylococcus aureus M0363: Aminosugar metabolism
Organism: Staphylococcus aureus M0363
13 reactions and 16 genes.

1. N-Acetylneuraminate lyase, EC 4.1.3.3
   N-acetylneuraminate => N-acetyl-D-mannosamine + Pyruvate  (cytosol)
   Genes: UGY_RS05065

2. N-Acetyl-D-Mannosamine Kinase, EC 2.7.1.60
   N-acetyl-D-mannosamine + ATP => N-acetyl-D-mannosamine 6-phosphate(2-) + ADP + H+  (cytosol)
   Genes: UGY_RS05070

3. N-acetylmannosamine 6-phosphate epimerase, EC 5.1.3.9
   N-acetyl-D-mannosamine 6-phosphate(2-) <=> N-acetyl-D-glucosamine 6-phosphate(2-)  (cytosol)
   Genes: UGY_RS05080

4. N-Acetylglucosamine-6-Phosphate Deacetylase, EC 3.5.1.25
   N-acetyl-D-glucosamine 6-phosphate(2-) + H2O => Acetate + D-Glucosamine 6-phosphate  (cytosol)
   Genes: UGY_RS06905

5. Glucosamine-6-Phosphate Deaminase, EC 3.5.99.6
   D-Glucosamine 6-phosphate + H2O => D-Fructose 6-phosphate + Ammonium  (cytosol)
   Genes: UGY_RS06260

6. Glutamine-Fructose-6-Phosphate Transaminase, EC 2.6.1.16
   D-Fructose 6-phosphate + L-glutamine => D-Glucosamine 6-phosphate + L-glutamate  (cytosol)
   Genes: 1158525.3.2033.peg

7. UDP-N-acetyl-D-glucosamine 2-epimerase (Hydrolysis), EC 3.2.1.183, 5.1.3.14, 5.1.3.7
   H2O + UDP-N-acetyl-alpha-D-glucosamine(2-) <=> N-acetyl-D-mannosamine + H+ + UDP  (cytosol)
   Genes: UGY_RS14100 or UGY_RS04335 or UGY_RS04290

8. UDP-N-Acetylglucosamine Diphosphorylase, EC 2.7.7.23
   N-Acetyl-D-glucosamine 1-phosphate + H+ + UTP => Diphosphate + UDP-N-acetyl-alpha-D-glucosamine(2-)  (cytosol)
   Genes: 1158525.3.358_5_4.peg

9. UDP-N-acetylglucosamine 2-epimerase, EC 5.1.3.14
   UDP-N-acetyl-alpha-D-glucosamine(2-) <=> UDP-N-acetyl-D-mannosamine  (cytosol)
   Genes: UGY_RS14100 or UGY_RS04335 or UGY_RS04290

10. beta-1,4-N-acetylmannosaminyltransferase, EC 2.4.1.187
   UDP-N-acetyl-D-mannosamine + Undecaprenyl diphospho N-acetyl-glucosamine <=> N-Acetyl-beta-D-mannosaminyl-1,4-N-acetyl-D- glucosaminyldiphosphoundecaprenol + H+ + UDP  (cytosol)
   Genes: UGY_RS06585

11. UDP-N-acetyl-D-mannosamine oxidoreductase, EC 1.1.1.336
   H2O + 2 NAD+ + UDP-N-acetyl-D-mannosamine => 3 H+ + 2 NADH + UDP-N-acetyl-D-mannosaminouronate  (cytosol)
   Genes: UGY_RS04330

12. UDP-N-Acetylglucosamine 4-Epimerase, EC 5.1.3.7
   UDP-N-acetyl-alpha-D-glucosamine(2-) <=> UDP-N-acetyl-D-galactosamine(2-)  (cytosol)
   Genes: UGY_RS04150 or UGY_RS04325

13. UDP-N-acetylglucosamine 1-carboxyvinyltransferase (EC 2.5.1.7)
   Phosphoenolpyruvate + UDP-N-acetyl-alpha-D-glucosamine(2-) <=> phosphate + UDP-N-acetyl-3-O-(1-carboxyvinyl)-D-glucosamine  (cytosol)
   Genes: UGY_RS14045 or UGY_RS14165